aerobic respiration (cytochrome c) in an organism or community that the file does not name
Subsystem of iSMUL-20150520-smul33 (euba/BacArena), a genome-scale metabolic model of an organism or community that the file does not name. It holds 3 reactions and 20 genes.

reaction | equation | compartment | EC | gene rule | PMID
fumarate reductase (quinol) EC-1.3.5.4 | menaquinol-6 + fumarate <=> succinate + menaquinone-6 | cytosol | 1.3.5.1 | SMUL_0550 and SMUL_0551 and SMUL_0552 | -
cytochrome-c oxidase EC-1.9.3.1 | oxygen [cytosol] + 8 H+ [cytosol] + 4 a reduced c-type cytochrome [cytosol] => 4 H+ [periplasm] + 4 an oxidized c-type cytochrome [cytosol] + 2 H2O [cytosol] | several | - | (SMUL_2652 and SMUL_2653 and SMUL_2654 and SMUL_2655) or SMUL_1187 or (SMUL_0920 and SMUL_0921 and SMUL_0922 and SMUL_0923) | -
quinol-cytochrome-c reductase EC-1.10.2.2 | 2 an oxidized c-type cytochrome [cytosol] + menaquinol-6 [cytosol] + 2 H+ [cytosol] => 4 H+ [periplasm] + 2 a reduced c-type cytochrome [cytosol] + menaquinone-6 [cytosol] | several | - | (SMUL_0612 and SMUL_0613) or (SMUL_0957 and SMUL_0958 and SMUL_0959) or (SMUL_2521 and SMUL_2522 and SMUL_2523) | -

Genes: SMUL_2652, SMUL_2653, SMUL_2654, SMUL_2655, SMUL_1187, SMUL_0920, SMUL_0921, SMUL_0922, SMUL_0923, SMUL_0550, SMUL_0551, SMUL_0552, SMUL_0612, SMUL_0613, SMUL_0957, SMUL_0958, SMUL_0959, SMUL_2521, SMUL_2522, SMUL_2523